One subsystem of Path2Models BMID000000140920, a genome-scale metabolic model of Rahnella aquatilis (strain ATCC 33071 / DSM 4594 / JCM 1683 / NBRC 105701 / NCIMB 13365 / CIP 78.65): 1 reaction and 1 gene.
The model assigns no subsystems; reactions are grouped by the KEGG pathway of their KEGG reaction, so a group may be only a fragment of its pathway. Arrows are two-way because the pipeline did not curate directions.

- chorismate(2-) ⇌ isochorismate(2-) in the intracellular. chorismate hydroxymutase (EC 5.4.4.2, 5.4.99.6), encoded by Rahaq2_1349.

Subsystem: Biosynthesis of siderophore group nonribosomal peptides